# Cardiolipin Biosynthesis CL(a-13:0/a-13:0/i-18:0/a-25:0)[rac] (SMP0541740)

Organism: Bos taurus
Category: Metabolite Pathway / Metabolic
Propagated by homology from SMP0356377

## Summary
Cardiolipin (CL) is an important component of the inner mitochondrial membrane where it constitutes about 20% of the total lipid composition. It is essential for the optimal function of numerous enzymes that are involved in mitochondrial energy metabolism (Wikipedia). Cardiolipin biosynthesis occurs mainly in the mitochondria, but there also exists an alternative synthesis route for CDP-diacylglycerol that takes place in the endoplasmic reticulum. This second route may supplement this pathway. All membrane-localized enzymes are coloured dark green in the image. First, dihydroxyacetone phosphate (or glycerone phosphate) from glycolysis is used by the cytosolic enzyme glycerol-3-phosphate dehydrogenase [NAD(+)] to synthesize sn-glycerol 3-phosphate. Second, the mitochondrial outer membrane enzyme glycerol-3-phosphate acyltransferase esterifies an acyl-group to the sn-1 position of sn-glycerol 3-phosphate to form 1-acyl-sn-glycerol 3-phosphate (lysophosphatidic acid or LPA). Third, the enzyme 1-acyl-sn-glycerol-3-phosphate acyltransferase converts LPA into phosphatidic acid (PA or 1,2-diacyl-sn-glycerol 3-phosphate) by esterifying an acyl-group to the sn-2 position of the glycerol backbone. PA is then transferred to the inner mitochondrial membrane to continue cardiolipin synthesis. Fourth, magnesium-dependent phosphatidate cytidylyltransferase catalyzes the conversion of PA into CDP-diacylglycerol. Fifth, CDP-diacylglycerol--glycerol-3-phosphate 3-phosphatidyltransferase synthesizes phosphatidylglycerophosphate (PGP). Sixth, phosphatidylglycerophosphatase and protein-tyrosine phosphatase dephosphorylates PGP to form phosphatidylglycerol (PG). Last, cardiolipin synthase catalyzes the synthesis of cardiolipin by transferring a phosphatidyl group from a second CDP-diacylglycerol to PG. It requires a divalent metal cation cofactor.

## Proteins
Glycerol-3-phosphate dehydrogenase [NAD(+)], cytoplasmic (GPD1, Q5EA88); Glycerol-3-phosphate dehydrogenase [NAD(+)], cytoplasmic (GPD1, Q2HJE6); Phosphatidate cytidylyltransferase 2 (CDS2, A0JNC1); CDP-diacylglycerol--glycerol-3-phosphate 3-phosphatidyltransferase, mitochondrial (PGS1, Q2KJ28); Glycerol-3-phosphate acyltransferase; 1-Acyl-sn-glycerol-3-phosphate acyltransferase epsilon; Phosphatidylglycerophosphatase and protein-tyrosine phosphatase 1; Cardiolipin synthase

## Genes in the diagram
GPAM, AGPAT4, PTPMT1, CRLS1

## Metabolites
Anteisotridecanoyl-CoA; CDP-DG(a-13:0/a-13:0); CDP-DG(i-18:0/a-25:0); Coenzyme A; Cytidine monophosphate; Cytidine triphosphate; Dihydroxyacetone phosphate; Glycerol 3-phosphate; Hydrogen Ion; LysoPA(a-13:0/0:0); NAD; NADH; PA(a-13:0/a-13:0); PG(16:0/16:0); PGP(a-13:0/a-13:0); Phosphate; Pyrophosphate; Water

## Reactions among these elements
1. Dihydroxyacetone phosphate + NADH => Glycerol 3-phosphate + NAD; enzyme: Glycerol-3-phosphate dehydrogenase [NAD(+)], cytoplasmic (GPD1)
2. Anteisotridecanoyl-CoA + Glycerol 3-phosphate => Coenzyme A + LysoPA(a-13:0/0:0); enzyme: Glycerol-3-phosphate acyltransferase
3. LysoPA(a-13:0/0:0) + Anteisotridecanoyl-CoA => PA(a-13:0/a-13:0) + Coenzyme A; enzyme: 1-Acyl-sn-glycerol-3-phosphate acyltransferase epsilon
4. Cytidine triphosphate + PA(a-13:0/a-13:0) => Pyrophosphate + CDP-DG(a-13:0/a-13:0); enzyme: Phosphatidate cytidylyltransferase 2
5. CDP-DG(a-13:0/a-13:0) + Glycerol 3-phosphate => PGP(a-13:0/a-13:0) + Cytidine monophosphate; enzyme: CDP-diacylglycerol--glycerol-3-phosphate 3-phosphatidyltransferase, mitochondrial

## References
PMID 16305752, PMID 16276094, PMID 19393038